One subsystem of Lactobacillus rhamnosus HN001 (Tjmoutinho/Lactobacillus), a genome-scale metabolic model of Lacticaseibacillus rhamnosus HN001: 4 reactions and 2 genes.
The model file names no subsystems; reactions are grouped by the subsystem or pathway that their identifiers have in BiGG, VMH, KEGG or MetaCyc, so a group may be only a fragment of its pathway.

reaction | equation | compartment | EC | gene rule | PMID
L-Isoleucine:2-oxoglutarate aminotransferase | 2-Oxoglutarate + L-Isoleucine <-> L-Glutamate + 3MOP | cytosol | 2.6.1.42 | 486408_._6_._peg_._2132 | -
L-Valine:2-oxoglutarate aminotransferase | 2-Oxoglutarate + L-Valine <-> L-Glutamate + 3-Methyl-2-oxobutanoate | cytosol | 2.6.1.42, 2.6.1.6 | 486408_._6_._peg_._2132 | -
L-Leucine:2-oxoglutarate aminotransferase | 2-Oxoglutarate + L-Leucine <-> L-Glutamate + 4MOP | cytosol | 2.6.1.42, 2.6.1.6, 2.6.1.67 | 486408_._6_._peg_._2132 | -
acetyl-CoA:propanoyl-CoA 2-C-acetyltransferase | Acetyl-CoA + Propionyl-CoA <-> CoA + 2-Methylacetoacetyl-CoA | cytosol | 2.3.1.16, 2.3.1.9 | 486408_._6_._peg_._1121 | -

Genes: 486408_._6_._peg_._2132, 486408_._6_._peg_._1121

Subsystem: Valine, leucine and isoleucine degradation